Biosynthesis of secondary metabolites - Salmonella enterica subsp. arizonae (part 2 of 3)
KEGG pathway ses01110
Organism: Salmonella enterica subsp. arizonae (Prokaryotes > Bacteria > Enterobacteria > Salmonella)
Derived from the reference map by orthology, which does not show that the pathway is active here.

[Threonine biosynthesis, aspartate => homoserine => threonine (module M00018, complete in this genome)]
Step 3: L-Aspartate 4-semialdehyde <=> L-Homoserine. L-Homoserine + NAD+ <=> L-Aspartate 4-semialdehyde + NADH + H+ (R01773, EC 1.1.1.3). Catalysed by bifunctional aspartokinase / homoserine dehydrogenase 1: SARI_02990; bifunctional aspartokinase / homoserine dehydrogenase 2: SARI_03555. Alternatively: L-Homoserine + NADP+ <=> L-Aspartate 4-semialdehyde + NADPH + H+ (R01775, EC 1.1.1.3). Catalysed by bifunctional aspartokinase / homoserine dehydrogenase 1: SARI_02990; bifunctional aspartokinase / homoserine dehydrogenase 2: SARI_03555.
Step 4: L-Homoserine <=> O-Phospho-L-homoserine. ATP + L-Homoserine <=> ADP + O-Phospho-L-homoserine (R01771, EC 2.7.1.39). Catalysed by homoserine kinase: SARI_02989.
Step 5: O-Phospho-L-homoserine <=> L-Threonine. O-Phospho-L-homoserine + H2O <=> L-Threonine + Orthophosphate (R01466, EC 4.2.3.1). Catalysed by threonine synthase: SARI_02988.

[Trehalose biosynthesis, D-glucose-1P => trehalose (module M00565, complete in this genome)]
Step 1: D-Glucose 1-phosphate <=> ADP-glucose. ATP + D-Glucose 1-phosphate <=> Diphosphate + ADP-glucose (R00948, EC 2.7.7.27). Catalysed by glucose-1-phosphate adenylyltransferase: SARI_04092.
Step 2: ADP-glucose <=> Amylose. ADP-glucose + Amylose <=> ADP + Amylose (R02421, EC 2.4.1.21). Catalysed by starch synthase: SARI_04093.
Step 3: Amylose <=> Starch (R02110, EC 2.4.1.18). Catalysed by 1,4-alpha-glucan branching enzyme: SARI_04090.
Step 4: Starch <=> Maltodextrin. Starch + n H2O <=> (n+1) Maltodextrin (R11261, EC 3.2.1.68). Catalysed by isoamylase: SARI_01413.
Step 5: Maltodextrin <=> 1-alpha-D-[(1->4)-alpha-D-Glucosyl](n-1)-alpha-D-glucopyranoside (R01824, EC 5.4.99.15). Catalysed by (1->4)-alpha-D-glucan 1-alpha-D-glucosylmutase: SARI_01412.
Step 6: 1-alpha-D-[(1->4)-alpha-D-Glucosyl](n-1)-alpha-D-glucopyranoside <=> alpha,alpha-Trehalose. 1-alpha-D-[(1->4)-alpha-D-Glucosyl](n-1)-alpha-D-glucopyranoside + H2O <=> alpha,alpha-Trehalose + Maltodextrin (R11256, EC 3.2.1.141). Catalysed by maltooligosyltrehalose trehalohydrolase: SARI_01411.

[Pantothenate biosynthesis, valine/L-aspartate => pantothenate (module M00119, complete in this genome)]
Step 1: L-Valine <=> 3-Methyl-2-oxobutanoic acid. Reaction R01214 (SARI_03749), as in step 5 of module M00019.
Step 2: 3-Methyl-2-oxobutanoic acid <=> 2-Dehydropantoate. 5,10-Methylenetetrahydrofolate + 3-Methyl-2-oxobutanoic acid + H2O <=> Tetrahydrofolate + 2-Dehydropantoate (R01226, EC 2.1.2.11). Catalysed by 3-methyl-2-oxobutanoate hydroxymethyltransferase: SARI_02816.
Step 3: 2-Dehydropantoate <=> (R)-Pantoate. (R)-Pantoate + NADP+ <=> 2-Dehydropantoate + NADPH + H+ (R02472, EC 1.1.1.169). Catalysed by 2-dehydropantoate 2-reductase: SARI_02500.
Step 4: New starting compound: L-Aspartate <=> beta-Alanine. L-Aspartate <=> beta-Alanine + CO2 (R00489, EC 4.1.1.11). Catalysed by aspartate 1-decarboxylase: SARI_02818.
Step 5: (R)-Pantoate + beta-Alanine <=> Pantothenate. ATP + (R)-Pantoate + beta-Alanine <=> AMP + Diphosphate + Pantothenate (R02473, EC 6.3.2.1). Catalysed by pantoate--beta-alanine ligase: SARI_02817.

[Leucine biosynthesis, 2-oxoisovalerate => 2-oxoisocaproate (module M00432, complete in this genome)]
Step 1: 3-Methyl-2-oxobutanoic acid + Acetyl-CoA <=> alpha-Isopropylmalate. alpha-Isopropylmalate + CoA <=> Acetyl-CoA + 3-Methyl-2-oxobutanoic acid + H2O (R01213, EC 2.3.3.13). Catalysed by 2-isopropylmalate synthase: SARI_02889.
Step 2: alpha-Isopropylmalate <=> (2R,3S)-3-Isopropylmalate. alpha-Isopropylmalate <=> 2-Isopropylmaleate + H2O (R03968, EC 4.2.1.33). Catalysed by 3-isopropylmalate/(R)-2-methylmalate dehydratase large subunit: SARI_02891; 3-isopropylmalate/(R)-2-methylmalate dehydratase small subunit: SARI_02892. Then: (2R,3S)-3-Isopropylmalate <=> 2-Isopropylmaleate + H2O (R04001, EC 4.2.1.33). Catalysed by 3-isopropylmalate/(R)-2-methylmalate dehydratase large subunit: SARI_02891; 3-isopropylmalate/(R)-2-methylmalate dehydratase small subunit: SARI_02892.
Step 3: (2R,3S)-3-Isopropylmalate => 4-Methyl-2-oxopentanoate. (2R,3S)-3-Isopropylmalate + NAD+ <=> (2S)-2-Isopropyl-3-oxosuccinate + NADH + H+ (R04426, EC 1.1.1.85). Catalysed by 3-isopropylmalate dehydrogenase: SARI_02890. Then: 4-Methyl-2-oxopentanoate + CO2 <=> (2S)-2-Isopropyl-3-oxosuccinate (R01652). Non-enzymatic.

[Aerobactin biosynthesis, lysine => aerobactin (module M00918, complete in this genome)]
Step 1: L-Lysine <=> N6-Hydroxy-L-lysine. L-Lysine + Oxygen + NADPH + H+ <=> N6-Hydroxy-L-lysine + NADP+ + H2O (R00448, EC 1.14.13.59). Catalysed by lysine N6-hydroxylase: SARI_02155.
Step 2: N6-Hydroxy-L-lysine <=> N6-Acetyl-N6-hydroxy-L-lysine. Acetyl-CoA + N6-Hydroxy-L-lysine <=> CoA + N6-Acetyl-N6-hydroxy-L-lysine (R03168, EC 2.3.1.102). Catalysed by acetyl CoA:N6-hydroxylysine acetyl transferase: SARI_02153.
Step 3: N6-Acetyl-N6-hydroxy-L-lysine + Citrate <=> N2-Citryl-N6-acetyl-N6-hydroxy-L-lysine. Citrate + N6-Acetyl-N6-hydroxy-L-lysine + ATP <=> N2-Citryl-N6-acetyl-N6-hydroxy-L-lysine + AMP + Diphosphate (R10090, EC 6.3.2.38). Catalysed by N2-citryl-N6-acetyl-N6-hydroxylysine synthase: SARI_02152.
Step 4: N2-Citryl-N6-acetyl-N6-hydroxy-L-lysine <=> Aerobactin. N2-Citryl-N6-acetyl-N6-hydroxy-L-lysine + N6-Acetyl-N6-hydroxy-L-lysine + ATP <=> Aerobactin + AMP + Diphosphate (R10091, EC 6.3.2.39). Catalysed by aerobactin synthase: SARI_02154.

[Phenylalanine biosynthesis, chorismate => phenylpyruvate => phenylalanine (module M00024, complete in this genome)]
Step 1: Chorismate <=> Prephenate (R01715, EC 5.4.99.5). Catalysed by chorismate mutase: SARI_01713; chorismate mutase / prephenate dehydratase: SARI_00260; chorismate mutase / prephenate dehydrogenase: SARI_00258.
Step 2: Prephenate <=> Phenylpyruvate. Prephenate <=> Phenylpyruvate + H2O + CO2 (R01373, EC 4.2.1.51). Catalysed by chorismate mutase / prephenate dehydratase: SARI_00260.
Step 3: Phenylpyruvate <=> L-Phenylalanine. L-Phenylalanine + 2-Oxoglutarate <=> Phenylpyruvate + L-Glutamate (R00694, EC 2.6.1.1, 2.6.1.57, 2.6.1.9). Catalysed by aspartate aminotransferase: SARI_01962; histidinol-phosphate aminotransferase: SARI_00811; aromatic-amino-acid transaminase: SARI_03430.

[Cysteine biosynthesis, serine => cysteine (module M00021, complete in this genome)]
Step 1: L-Serine <=> O-Acetyl-L-serine. L-Serine + Acetyl-CoA <=> O-Acetyl-L-serine + CoA (R00586, EC 2.3.1.30). Catalysed by serine O-acetyltransferase: SARI_03942.
Step 2: O-Acetyl-L-serine + Hydrogen sulfide <=> L-Cysteine. O-Acetyl-L-serine + Hydrogen sulfide <=> L-Cysteine + Acetate (R00897, EC 2.5.1.47). Catalysed by cysteine synthase: SARI_00458.

[C10-C20 isoprenoid biosynthesis, bacteria (module M00364, complete in this genome)]
Step 1: Dimethylallyl diphosphate + Isopentenyl diphosphate <=> Geranyl diphosphate. Dimethylallyl diphosphate + Isopentenyl diphosphate <=> Diphosphate + Geranyl diphosphate (R01658, EC 2.5.1.1). Catalysed by farnesyl diphosphate synthase: SARI_02504.
Step 2: Geranyl diphosphate + Isopentenyl diphosphate <=> trans,trans-Farnesyl diphosphate. Geranyl diphosphate + Isopentenyl diphosphate <=> Diphosphate + trans,trans-Farnesyl diphosphate (R02003, EC 2.5.1.10). Catalysed by farnesyl diphosphate synthase: SARI_02504.
Step 3: trans,trans-Farnesyl diphosphate + Isopentenyl diphosphate <=> Geranylgeranyl diphosphate. Reaction R02061. No gene is listed for this step.

[Lysine biosynthesis, DAP aminotransferase pathway, aspartate => lysine (module M00527, partly present)]
Step 1: L-Aspartate <=> 4-Phospho-L-aspartate. Reaction R00480 (SARI_03462, SARI_02990, SARI_03555), as in step 1 of module M00018.
Step 2: 4-Phospho-L-aspartate <=> L-Aspartate 4-semialdehyde. Reaction R02291 (SARI_04089), as in step 2 of module M00018.
Step 3: L-Aspartate 4-semialdehyde <=> (2S,4S)-4-Hydroxy-2,3,4,5-tetrahydrodipicolinate. L-Aspartate 4-semialdehyde + Pyruvate <=> (2S,4S)-4-Hydroxy-2,3,4,5-tetrahydrodipicolinate + H2O (R10147, EC 4.3.3.7). Catalysed by 4-hydroxy-tetrahydrodipicolinate synthase: SARI_00393.
Step 4: (2S,4S)-4-Hydroxy-2,3,4,5-tetrahydrodipicolinate <=> 2,3,4,5-Tetrahydrodipicolinate. 2,3,4,5-Tetrahydrodipicolinate + NAD+ + H2O <=> (2S,4S)-4-Hydroxy-2,3,4,5-tetrahydrodipicolinate + NADH + H+ (R04198, EC 1.17.1.8). Catalysed by 4-hydroxy-tetrahydrodipicolinate reductase: SARI_02943. Alternatively: 2,3,4,5-Tetrahydrodipicolinate + NADP+ + H2O <=> (2S,4S)-4-Hydroxy-2,3,4,5-tetrahydrodipicolinate + NADPH + H+ (R04199, EC 1.17.1.8). Catalysed by 4-hydroxy-tetrahydrodipicolinate reductase: SARI_02943.
Step 5: 2,3,4,5-Tetrahydrodipicolinate <=> LL-2,6-Diaminoheptanedioate. Reaction R07613. No gene is listed for this step.
Step 6: LL-2,6-Diaminoheptanedioate <=> meso-2,6-Diaminoheptanedioate (R02735, EC 5.1.1.7). Catalysed by diaminopimelate epimerase: SARI_03710.
Step 7: meso-2,6-Diaminoheptanedioate <=> L-Lysine. meso-2,6-Diaminoheptanedioate <=> L-Lysine + CO2 (R00451, EC 4.1.1.20). Catalysed by diaminopimelate decarboxylase: SARI_04643.

[Ornithine-ammonia cycle (module M00978, partly present)]
Step 1: Ammonia <=> L-Glutamine. ATP + L-Glutamate + Ammonia <=> ADP + Orthophosphate + L-Glutamine (R00253, EC 6.3.1.2). Catalysed by glutamine synthetase: SARI_03652.
Step 2: L-Glutamine <=> Carbamoyl phosphate. 2 ATP + L-Glutamine + HCO3- + H2O <=> 2 ADP + Orthophosphate + L-Glutamate + Carbamoyl phosphate (R00575, EC 6.3.5.5). Catalysed by carbamoyl-phosphate synthase large subunit: SARI_02937; carbamoyl-phosphate synthase small subunit: SARI_02938.
Step 3: Carbamoyl phosphate <=> L-Citrulline. Carbamoyl phosphate + L-Ornithine <=> Orthophosphate + L-Citrulline (R01398, EC 2.1.3.3). Catalysed by ornithine carbamoyltransferase: SARI_03180, SARI_03186.
Step 4: L-Citrulline <=> N-(L-Arginino)succinate. ATP + L-Citrulline + L-Aspartate <=> AMP + Diphosphate + N-(L-Arginino)succinate (R01954, EC 6.3.4.5). Catalysed by argininosuccinate synthase: SARI_04334.
Step 5: N-(L-Arginino)succinate <=> L-Arginine. N-(L-Arginino)succinate <=> Fumarate + L-Arginine (R01086, EC 4.3.2.1). Catalysed by argininosuccinate lyase: SARI_03541.
Step 6: L-Arginine <=> CO2 + Ammonia. Reaction R13308. No gene is listed for this step.

[dTDP-L-Rha biosynthesis, Glc-1P => dTDP-L-Rha (module M00793, partly present)]
Step 1: D-Glucose 1-phosphate <=> dTDP-glucose. dTTP + D-Glucose 1-phosphate <=> Diphosphate + dTDP-glucose (R02328, EC 2.7.7.24). Catalysed by glucose-1-phosphate thymidylyltransferase: SARI_03730.
Step 2: dTDP-glucose <=> dTDP-4-oxo-6-deoxy-D-glucose. dTDP-glucose <=> dTDP-4-oxo-6-deoxy-D-glucose + H2O (R06513, EC 4.2.1.46). Catalysed by dTDP-glucose 4,6-dehydratase: SARI_03731.
Step 3: dTDP-4-oxo-6-deoxy-D-glucose <=> dTDP-4-dehydro-beta-L-rhamnose. Reaction R06514. No gene is listed for this step.
Step 4: dTDP-4-dehydro-beta-L-rhamnose <=> dTDP-L-rhamnose. dTDP-L-rhamnose + NADP+ <=> dTDP-4-dehydro-beta-L-rhamnose + NADPH + H+ (R02777, EC 1.1.1.133). Catalysed by dTDP-4-dehydrorhamnose reductase: SARI_00799.

[Further reactions]
3-Oxo-OPC8-CoA <=> OPC6-CoA. OPC6-CoA + Acetyl-CoA <=> CoA + 3-Oxo-OPC8-CoA (R07891, EC 2.3.1.16). Catalysed by acetyl-CoA acyltransferase: SARI_00510, SARI_03677.
3-Oxo-OPC6-CoA <=> OPC4-CoA. OPC4-CoA + Acetyl-CoA <=> CoA + 3-Oxo-OPC6-CoA (R07895, EC 2.3.1.16). Catalysed by acetyl-CoA acyltransferase: SARI_00510, SARI_03677.
3-Oxo-OPC4-CoA <=> (+)-7-Isojasmonic acid CoA. (+)-7-Isojasmonic acid CoA + Acetyl-CoA <=> CoA + 3-Oxo-OPC4-CoA (R07899, EC 2.3.1.16). Catalysed by acetyl-CoA acyltransferase: SARI_00510, SARI_03677.
Acetyl-CoA <=> Acetoacetyl-CoA. 2 Acetyl-CoA <=> CoA + Acetoacetyl-CoA (R00238, EC 2.3.1.16, 2.3.1.9). Catalysed by acetyl-CoA C-acetyltransferase: SARI_04635; acetyl-CoA acyltransferase: SARI_00510, SARI_03677.
trans-Anhydromevalonate 5-phosphate <=> Isopentenyl phosphate. trans-Anhydromevalonate 5-phosphate <=> Isopentenyl phosphate + CO2 (R12895, EC 4.1.1.126). Catalysed by flavin prenyltransferase: SARI_00036, SARI_00543.
2-Phosphoglycolate <=> Glycolate. 2-Phosphoglycolate + H2O <=> Glycolate + Orthophosphate (R01334, EC 3.1.3.18). Catalysed by phosphoglycolate phosphatase: SARI_04133.
Glycine <=> L-Serine. 5,10-Methylenetetrahydrofolate + Glycine + H2O <=> Tetrahydrofolate + L-Serine (R00945, EC 2.1.2.1). Catalysed by glycine hydroxymethyltransferase: SARI_00322.
Hydroxypyruvate <=> D-Glycerate. D-Glycerate + NAD+ <=> Hydroxypyruvate + NADH + H+ (R01388, EC 1.1.1.81). Catalysed by glyoxylate/hydroxypyruvate/2-ketogluconate reductase: SARI_03993; glyoxylate/hydroxypyruvate reductase: SARI_01863.
Hydroxypyruvate <=> D-Glycerate. D-Glycerate + NADP+ <=> Hydroxypyruvate + NADPH + H+ (R01392, EC 1.1.1.79, 1.1.1.81). Catalysed by glyoxylate/hydroxypyruvate/2-ketogluconate reductase: SARI_03993; glyoxylate/hydroxypyruvate reductase: SARI_01863.
Glycine <=> Ammonia. Glycine + Tetrahydrofolate + NAD+ <=> 5,10-Methylenetetrahydrofolate + Ammonia + CO2 + NADH + H+ (R01221, EC 1.4.1.27). Catalysed by glycine cleavage system P protein (glycine dehydrogenase): SARI_04598; dihydrolipoyl dehydrogenase: SARI_02839; glycine cleavage system T protein (aminomethyltransferase): SARI_04596; glycine cleavage system H protein: SARI_04597.
D-Fructose 6-phosphate <=> D-Mannose 6-phosphate. D-Mannose 6-phosphate <=> D-Fructose 6-phosphate (R00772, EC 5.3.1.8). Catalysed by mannose-6-phosphate isomerase: SARI_01511.
D-Mannose 6-phosphate <=> D-Mannose 1-phosphate (R01818, EC 5.4.2.8). Catalysed by phosphomannomutase: SARI_00794.
D-Mannose 1-phosphate <=> GDP-mannose. GTP + D-Mannose 1-phosphate <=> Diphosphate + GDP-mannose (R00885, EC 2.7.7.13). Catalysed by mannose-1-phosphate guanylyltransferase: SARI_00793.
Anthraniloyl-CoA <=> 2-Methylquinolin-4-ol. Anthraniloyl-CoA + 2 Malonyl-CoA <=> 2-Methylquinolin-4-ol + 3 CO2 + 3 CoA (R12049, EC 2.3.1.-). Catalysed by acyl carrier protein: SARI_00092, SARI_01802.
Indoleglycerol phosphate <=> Indole. Indoleglycerol phosphate <=> Indole + D-Glyceraldehyde 3-phosphate (R02340, EC 4.2.1.20). Catalysed by tryptophan synthase alpha chain: SARI_01228; tryptophan synthase beta chain: SARI_01229.
L-Methionine <=> S-Adenosyl-L-methionine. Orthophosphate + Diphosphate + S-Adenosyl-L-methionine <=> ATP + L-Methionine + H2O (R00177, EC 2.5.1.6). Catalysed by S-adenosylmethionine synthetase: SARI_04556.
Prephenate <=> L-Arogenate. Oxaloacetate + L-Arogenate <=> L-Aspartate + Prephenate (R01731, EC 2.6.1.57). Catalysed by aromatic-amino-acid transaminase: SARI_03430.
L-Ornithine <=> D-Ornithine (R00672, EC 5.1.1.12). Catalysed by ornithine racemase: SARI_00541.
L-Arogenate <=> L-Phenylalanine. L-Arogenate <=> L-Phenylalanine + H2O + CO2 (R00691, EC 4.2.1.51). Catalysed by chorismate mutase / prephenate dehydratase: SARI_00260.
L-Lysine <=> Cadaverine. L-Lysine <=> Cadaverine + CO2 (R00462, EC 4.1.1.18). Catalysed by lysine decarboxylase: SARI_00317, SARI_02768.
L-Glutamate + L-Cysteine => gamma-L-Glutamyl-L-cysteine. ATP + L-Glutamate + L-Cysteine <=> ADP + Orthophosphate + gamma-L-Glutamyl-L-cysteine (R00894, EC 6.3.2.2). Catalysed by glutamate---cysteine ligase: SARI_00155.
trans,trans-Farnesyl diphosphate <=> di-trans,poly-cis-Undecaprenyl diphosphate. trans,trans-Farnesyl diphosphate + 8 Isopentenyl diphosphate <=> di-trans,poly-cis-Undecaprenyl diphosphate + 8 Diphosphate (R06447, EC 2.5.1.31). Catalysed by undecaprenyl diphosphate synthase: SARI_02781.
trans,trans-Farnesyl diphosphate <=> all-trans-Octaprenyl diphosphate. trans,trans-Farnesyl diphosphate + 5 Isopentenyl diphosphate <=> all-trans-Octaprenyl diphosphate + 5 Diphosphate (R09248, EC 2.5.1.90). Catalysed by octaprenyl-diphosphate synthase: SARI_04320.
Acyl-carrier protein + Malonyl-CoA <=> Malonyl-[acyl-carrier protein]. Malonyl-CoA + Acyl-carrier protein <=> CoA + Malonyl-[acyl-carrier protein] (R01626, EC 2.3.1.39). Catalysed by [acyl-carrier-protein] S-malonyltransferase: SARI_01804.
Acetyl-CoA <=> Malonyl-CoA. ATP + Acetyl-CoA + HCO3- <=> ADP + Orthophosphate + Malonyl-CoA (R00742, EC 6.4.1.2). Catalysed by acetyl-CoA carboxylase, biotin carboxylase subunit: SARI_04253; acetyl-CoA carboxylase carboxyl transferase subunit alpha: SARI_02770; acetyl-CoA carboxylase carboxyl transferase subunit beta: SARI_00533; acetyl-CoA carboxylase biotin carboxyl carrier protein: SARI_04254.
Acetate <=> Acetyl-CoA. ATP + Acetate + CoA <=> AMP + Diphosphate + Acetyl-CoA (R00235, EC 6.2.1.1). Catalysed by acetyl-CoA synthetase: SARI_03400.
Propanoyl-CoA + Acetyl-CoA <=> 2-Methylacetoacetyl-CoA. Propanoyl-CoA + Acetyl-CoA <=> CoA + 2-Methylacetoacetyl-CoA (R00927, EC 2.3.1.16). Catalysed by acetyl-CoA acyltransferase: SARI_00510, SARI_03677.
cis-beta-D-Glucosyl-2-hydroxycinnamate <=> cis-2-Hydroxycinnamate. cis-beta-D-Glucosyl-2-hydroxycinnamate + H2O <=> cis-2-Hydroxycinnamate + D-Glucose (R04998, EC 3.2.1.21). Catalysed by beta-glucosidase: SARI_00733.
Acetaldehyde <=> Acetate. Acetaldehyde + NADP+ + H2O <=> Acetate + NADPH + H+ (R00711, EC 1.2.1.-). Catalysed by aldehyde dehydrogenase: SARI_03969.
Malonyl-CoA <=> Dodecanoyl-[acyl-carrier protein]. Malonyl-CoA + Acetyl-CoA <=> Dodecanoyl-[acyl-carrier protein] (R11671). Catalysed by 3-oxoacyl-[acyl-carrier protein] reductase: SARI_01803; enoyl-[acyl-carrier protein] reductase I: SARI_01263; [acyl-carrier-protein] S-malonyltransferase: SARI_01804.
L-Aspartate <=> Oxaloacetate. L-Aspartate + 2-Oxoglutarate <=> Oxaloacetate + L-Glutamate (R00355, EC 2.6.1.1). Catalysed by aspartate aminotransferase: SARI_01962.
Oxaloacetate <=> Phosphoenolpyruvate. ATP + Oxaloacetate <=> ADP + Phosphoenolpyruvate + CO2 (R00341, EC 4.1.1.49). Catalysed by phosphoenolpyruvate carboxykinase (ATP): SARI_04115.
Pyruvate <=> Phosphoenolpyruvate. ATP + Pyruvate + H2O <=> AMP + Phosphoenolpyruvate + Orthophosphate (R00199, EC 2.7.9.2). Catalysed by pyruvate, water dikinase: SARI_01619.
Pyruvate <=> Phosphoenolpyruvate. ATP + Pyruvate <=> ADP + Phosphoenolpyruvate (R00200, EC 2.7.1.40). Catalysed by pyruvate kinase: SARI_01058, SARI_01602.
Pyruvate <=> Acetyl-CoA. Pyruvate + CoA + NAD+ <=> Acetyl-CoA + CO2 + NADH + H+ (R00209, EC 1.2.1.104). Catalysed by pyruvate dehydrogenase E1 component: SARI_02842; dihydrolipoyl dehydrogenase: SARI_02839; pyruvate dehydrogenase E2 component (dihydrolipoyllysine-residue acetyltransferase): SARI_02841.
Pyruvate <=> Acetyl-CoA. 2 Reduced ferredoxin + Acetyl-CoA + CO2 + 2 H+ <=> 2 Oxidized ferredoxin + Pyruvate + CoA (R01196, EC 1.2.7.1). Catalysed by pyruvate-ferredoxin/flavodoxin oxidoreductase: SARI_01334.
4-Coumarate <=> 4-Hydroxystyrene. 4-Coumarate <=> 4-Hydroxystyrene + CO2 (R02952, EC 4.1.1.102). Catalysed by flavin prenyltransferase: SARI_00036, SARI_00543.
Sinapyl alcohol <=> Syringyl lignin (R03919, EC 1.11.1.21). Catalysed by catalase-peroxidase: SARI_03550.
L-Tyrosine <=> 3-(4-Hydroxyphenyl)pyruvate. L-Tyrosine + 2-Oxoglutarate <=> 3-(4-Hydroxyphenyl)pyruvate + L-Glutamate (R00734, EC 2.6.1.1, 2.6.1.57, 2.6.1.9). Catalysed by aspartate aminotransferase: SARI_01962; histidinol-phosphate aminotransferase: SARI_00811; aromatic-amino-acid transaminase: SARI_03430.
Coniferyl alcohol <=> Guaiacyl lignin (R02596, EC 1.11.1.21). Catalysed by catalase-peroxidase: SARI_03550.
4-Coumaryl alcohol <=> p-Hydroxyphenyl lignin (R04007, EC 1.11.1.21). Catalysed by catalase-peroxidase: SARI_03550.
Dimethylallyl diphosphate <=> tRNA containing 6-isopentenyladenosine. Dimethylallyl diphosphate + tRNA adenine <=> Diphosphate + tRNA containing 6-isopentenyladenosine (R01122, EC 2.5.1.75). Catalysed by tRNA dimethylallyltransferase: SARI_03271.
Dimethylallyl diphosphate <=> 1-Hydroxy-2-methyl-2-butenyl 4-diphosphate. Dimethylallyl diphosphate + 2 Oxidized ferredoxin + H2O <=> 1-Hydroxy-2-methyl-2-butenyl 4-diphosphate + 2 Reduced ferredoxin + 2 H+ (R08210, EC 1.17.7.4). Catalysed by 4-hydroxy-3-methylbut-2-en-1-yl diphosphate reductase: SARI_02945.
Menaquinone <=> Menaquinol. Menaquinone + H+ + NADH <=> Menaquinol + NAD+ (R02964, EC 1.6.5.2). Catalysed by NAD(P)H dehydrogenase (quinone): SARI_01881; NAD(P)H dehydrogenase (quinone): SARI_03230.
Isochorismate <=> (2S,3S)-2,3-Dihydro-2,3-dihydroxybenzoate. Isochorismate + H2O <=> (2S,3S)-2,3-Dihydro-2,3-dihydroxybenzoate + Pyruvate (R03037, EC 3.3.2.1). Catalysed by bifunctional isochorismate lyase / aryl carrier protein: SARI_02339.
(2S,3S)-2,3-Dihydro-2,3-dihydroxybenzoate <=> 2,3-Dihydroxybenzoate. (2S,3S)-2,3-Dihydro-2,3-dihydroxybenzoate + NAD+ <=> 2,3-Dihydroxybenzoate + NADH + H+ (R01505, EC 1.3.1.28). Catalysed by 2,3-dihydro-2,3-dihydroxybenzoate dehydrogenase: SARI_02338.
2,3-Dihydroxybenzoate <=> Enterochelin. 6 ATP + 3 2,3-Dihydroxybenzoate + 3 L-Serine <=> Enterochelin + 6 AMP + 6 Diphosphate (R07644, EC 6.3.2.14). Catalysed by bifunctional isochorismate lyase / aryl carrier protein: SARI_02339; enterobactin synthetase component D / holo-[acyl-carrier protein] synthase: SARI_02352; 2,3-dihydroxybenzoate---[aryl-carrier protein] ligase: SARI_02340; L-serine---[L-seryl-carrier protein] ligase: SARI_02348.
Phylloquinol <=> Phylloquinone. Phylloquinone + NADH + H+ <=> Phylloquinol + NAD+ (R03816, EC 1.6.5.2). Catalysed by NAD(P)H dehydrogenase (quinone): SARI_01881; NAD(P)H dehydrogenase (quinone): SARI_03230.
L-Valine <=> 3-Methyl-2-oxobutanoic acid. L-Valine + Pyruvate <=> 3-Methyl-2-oxobutanoic acid + L-Alanine (R01215, EC 2.6.1.66). Catalysed by valine--pyruvate aminotransferase: SARI_03971; alanine-synthesizing transaminase: SARI_00569.
2-Oxoglutarate <=> Succinyl-CoA. 2-Oxoglutarate + CoA + NAD+ <=> Succinyl-CoA + CO2 + NADH + H+ (R08549, EC 1.2.1.105). Catalysed by 2-oxoglutarate dehydrogenase E1 component: SARI_02212; dihydrolipoyl dehydrogenase: SARI_02839; 2-oxoglutarate dehydrogenase E2 component (dihydrolipoamide succinyltransferase): SARI_02211.
L-Glutamate <=> 2-Oxoglutarate. 2 L-Glutamate + NADP+ <=> L-Glutamine + 2-Oxoglutarate + NADPH + H+ (R00114, EC 1.4.1.13). Catalysed by glutamate synthase (NADPH) large chain: SARI_04294; glutamate synthase (NADPH) small chain: SARI_04293.
L-Glutamate <=> L-Glutamyl 5-phosphate. ATP + L-Glutamate <=> ADP + L-Glutamyl 5-phosphate (R00239, EC 2.7.2.11). Catalysed by glutamate 5-kinase: SARI_02691.
L-Glutamate <=> N-Acetyl-L-glutamate. Acetyl-CoA + L-Glutamate <=> CoA + N-Acetyl-L-glutamate (R00259, EC 2.3.1.1). Catalysed by amino-acid N-acetyltransferase: SARI_04668.
N-Acetyl-L-glutamate <=> N-Acetyl-L-glutamate 5-phosphate. ATP + N-Acetyl-L-glutamate <=> ADP + N-Acetyl-L-glutamate 5-phosphate (R02649, EC 2.7.2.8). Catalysed by acetylglutamate kinase: SARI_03542.
Uroporphyrinogen I <=> Coproporphyrinogen I. Uroporphyrinogen I <=> Coproporphyrinogen I + 4 CO2 (R04972, EC 4.1.1.37). Catalysed by uroporphyrinogen decarboxylase: SARI_03490.
Heme <=> Heme O. Heme + H2O + trans,trans-Farnesyl diphosphate <=> Heme O + Diphosphate (R07411, EC 2.5.1.141). Catalysed by heme o synthase: SARI_02495.
3-Phospho-D-glycerate <=> 3-Phospho-D-glyceroyl phosphate. ATP + 3-Phospho-D-glycerate <=> ADP + 3-Phospho-D-glyceroyl phosphate (R01512, EC 2.7.2.3). Catalysed by phosphoglycerate kinase: SARI_04576.
3-Phospho-D-glycerate <=> 3-Phosphonooxypyruvate. 3-Phospho-D-glycerate + NAD+ <=> 3-Phosphonooxypyruvate + NADH + H+ (R01513, EC 1.1.1.95). Catalysed by D-3-phosphoglycerate dehydrogenase / 2-oxoglutarate reductase: SARI_04588.
L-Serine <=> Pyruvate. L-Serine <=> Pyruvate + Ammonia (R00220, EC 4.3.1.17, 4.3.1.19). Catalysed by L-serine dehydratase: SARI_00695, SARI_01113, SARI_04379, SARI_04692; threonine dehydratase: SARI_03747, SARI_04375.
L-Serine <=> O-Phospho-L-serine. O-Phospho-L-serine + H2O <=> L-Serine + Orthophosphate (R00582, EC 3.1.3.3). Catalysed by phosphoserine phosphatase: SARI_03005.
O-Phospho-L-serine <=> 3-Phosphonooxypyruvate. O-Phospho-L-serine + 2-Oxoglutarate <=> 3-Phosphonooxypyruvate + L-Glutamate (R04173, EC 2.6.1.52). Catalysed by phosphoserine aminotransferase: SARI_01986.
L-Cystathionine <=> L-Homocysteine. L-Cystathionine + H2O <=> L-Homocysteine + Ammonia + Pyruvate (R01286, EC 4.4.1.13). Catalysed by cysteine-S-conjugate beta-lyase: SARI_04464; cysteine-S-conjugate beta-lyase: SARI_01414, SARI_01515.
L-Homocysteine <=> L-Methionine. 5-Methyltetrahydrofolate + L-Homocysteine <=> Tetrahydrofolate + L-Methionine (R00946, EC 2.1.1.13). Catalysed by 5-methyltetrahydrofolate--homocysteine methyltransferase: SARI_03468.
2-(2'-Methylthio)ethylmalic acid <=> 3-(2'-Methylthio)ethylmalic acid (R08620, EC 4.2.1.170). Catalysed by 3-isopropylmalate/(R)-2-methylmalate dehydratase large subunit: SARI_02891.
2-Oxo-5-methylthiopentanoic acid <=> Homomethionine. 2-Oxo-5-methylthiopentanoic acid + L-Amino acid <=> Homomethionine + 2-Oxo acid (R08622, EC 2.6.1.-). Catalysed by branched-chain amino acid aminotransferase: SARI_03749.
L-Homocysteine <=> L-Methionine. 5-Methyltetrahydropteroyltri-L-glutamate + L-Homocysteine <=> Tetrahydropteroyltri-L-glutamate + L-Methionine (R04405, EC 2.1.1.14). Catalysed by 5-methyltetrahydropteroyltriglutamate--homocysteine methyltransferase: SARI_03692.
D-Glycerate <=> 2-Phospho-D-glycerate. D-Glycerate + ATP <=> 2-Phospho-D-glycerate + ADP (R08572, EC 2.7.1.165). Catalysed by glycerate 2-kinase: SARI_00003, SARI_00390, SARI_04370.
2-Phospho-D-glycerate <=> Phosphoenolpyruvate. 2-Phospho-D-glycerate <=> Phosphoenolpyruvate + H2O (R00658, EC 4.2.1.11). Catalysed by enolase 1/2/3: SARI_00009.
2-Phospho-D-glycerate <=> 3-Phospho-D-glycerate (R01518, EC 5.4.2.11, 5.4.2.12). Catalysed by 2,3-bisphosphoglycerate-dependent phosphoglycerate mutase: SARI_02174; 2,3-bisphosphoglycerate-independent phosphoglycerate mutase: SARI_03937; 2,3-bisphosphoglycerate-dependent phosphoglycerate mutase: SARI_02998.
Ammonia <=> Carbamoyl phosphate. ATP + Ammonia + HCO3- <=> ADP + Carbamoyl phosphate + H2O (R00150, EC 2.7.2.2). Catalysed by carbamate kinase: SARI_03185.
Ammonia <=> L-Glutamine. L-Glutamine + H2O <=> L-Glutamate + Ammonia (R00256, EC 3.5.1.2, 6.3.5.5). Catalysed by glutaminase: SARI_01462; carbamoyl-phosphate synthase large subunit: SARI_02937; carbamoyl-phosphate synthase small subunit: SARI_02938.
L-Proline <=> (S)-1-Pyrroline-5-carboxylate. L-Proline + NAD+ <=> (S)-1-Pyrroline-5-carboxylate + NADH + H+ (R01248, EC 1.5.1.2). Catalysed by pyrroline-5-carboxylate reductase: SARI_02540.
L-Proline <=> (S)-1-Pyrroline-5-carboxylate. L-Proline + NADP+ <=> (S)-1-Pyrroline-5-carboxylate + NADPH + H+ (R01251, EC 1.5.1.2). Catalysed by pyrroline-5-carboxylate reductase: SARI_02540.
L-Proline <=> (S)-1-Pyrroline-5-carboxylate. L-Proline + Quinone <=> (S)-1-Pyrroline-5-carboxylate + Hydroquinone (R01253, EC 1.5.5.2). Catalysed by RHH-type transcriptional regulator, proline utilization regulon repressor / proline dehydrogenase / delta 1-pyrroline-5-carboxylate dehydrogenase: SARI_01878.
ATP + Glycerol <=> ADP + sn-Glycerol 3-phosphate (R00847, EC 2.7.1.30). Catalysed by glycerol kinase: SARI_03571.
Links Glycerol and Glycerone. Glycerol + NAD+ <=> Glycerone + NADH + H+ (R01034, EC 1.1.1.6). Catalysed by glycerol dehydrogenase: SARI_03549.
Phosphatidate <=> CDP-diacylglycerol. CDP-diacylglycerol + H2O <=> CMP + Phosphatidate (R01797, EC 3.6.1.26). Catalysed by CDP-diacylglycerol pyrophosphatase: SARI_03579.
CDP-diacylglycerol <=> Phosphatidylserine. CDP-diacylglycerol + L-Serine <=> CMP + Phosphatidylserine (R01800, EC 2.7.8.8). Catalysed by CDP-diacylglycerol---serine O-phosphatidyltransferase: SARI_00273.
